One subsystem of AAA028A23_SEED_model (celawson87/reverseEcology), a genome-scale metabolic model of an organism or community that the file does not name: 16 reactions and 15 genes.
The model file names no subsystems; reactions are grouped by the subsystem or pathway that their identifiers have in BiGG, VMH, KEGG or MetaCyc, so a group may be only a fragment of its pathway.

1. Phosphoenolpyruvate:D-erythrose-4-phosphate, EC 2.5.1.54
   D-Erythrose4-phosphate + H2O + Phosphoenolpyruvate => DAHP + H+ + Phosphate  (cytosol_0)
   Genes: unknown genes and kb|g.261713.CDS.571

2. 2-Dehydro-3-deoxy-D-arabino-heptonate 7-phosphate phosphate-lyase, EC 4.6.1.3
   DAHP => H+ + 5-Dehydroquinate + Phosphate  (cytosol_0)
   Genes: kb|g.261713.CDS.16

3. 3-Dehydroquinate hydro-lyase, EC 4.2.1.10
   5-Dehydroquinate => H2O + 3-Dehydroshikimate  (cytosol_0)
   Genes: kb|g.261713.CDS.17

4. Shikimate:NADP+ 5-oxidoreductase, EC 1.1.1.25
   NADP + Shikimate <=> H+ + 3-Dehydroshikimate + NADPH  (cytosol_0)
   Genes: kb|g.261713.CDS.12

5. L-arogenate:NAD+ oxidoreductase, EC 1.3.1.79
   Pretyrosine + NAD => CO2 + NADH + L-Tyrosine  (cytosol_0)
   Genes: kb|g.261713.CDS.76

6. 1-(2-Carboxyphenylamino)-1-deoxy-D-ribulose-5-phosphate, EC 4.1.1.48
   H+ + 1-(2-carboxyphenylamino)-1-deoxyribulose 5-phosphate => Indoleglycerol phosphate + H2O + CO2  (cytosol_0)
   Genes: kb|g.261713.CDS.526

7. (1S,2R)-1-C-(indol-3-yl)glycerol 3-phosphate, EC 4.2.1.20
   Indoleglycerol phosphate <=> Glyceraldehyde3-phosphate + indol  (cytosol_0)
   Genes: kb|g.261713.CDS.528 and kb|g.261713.CDS.527

8. L-Serine hydro-lyase (adding indoleglycerol-phosphate), EC 4.2.1.20
   indol + L-Serine => L-Tryptophan + H2O  (cytosol_0)
   Genes: kb|g.261713.CDS.528 and kb|g.261713.CDS.527

9. L-arogenate:NAD+ oxidoreductase, EC 1.3.1.79
   NADP + Pretyrosine => CO2 + L-Tyrosine + NADPH  (cytosol_0)
   Genes: kb|g.261713.CDS.76

10. Phosphoenolpyruvate:3-phosphoshikimate, EC 2.5.1.19
   3-phosphoshikimate + Phosphoenolpyruvate <=> 5-O--1-Carboxyvinyl-3-phosphoshikimate + H+ + Phosphate  (cytosol_0)
   Genes: kb|g.261713.CDS.224

11. 5-O-(1-Carboxyvinyl)-3-phosphoshikimate phosphate-lyase, EC 4.2.3.5
   5-O--1-Carboxyvinyl-3-phosphoshikimate => H+ + Phosphate + Chorismate  (cytosol_0)
   Genes: kb|g.261713.CDS.14

12. Chorismate pyruvate-lyase (amino-accepting), EC 4.1.3.27
   NH3 + Chorismate => H+ + Pyruvate + H2O + Anthranilate  (cytosol_0)
   Genes: kb|g.261713.CDS.613 and kb|g.261713.CDS.829

13. N-(5-Phospho-D-ribosyl)anthranilate:pyrophosphate, EC 2.4.2.18
   Anthranilate + PRPP => N-5-phosphoribosyl-anthranilate + PPi  (cytosol_0)
   Genes: kb|g.261713.CDS.288

14. Chorismate pyruvate-lyase (amino-accepting), EC 4.1.3.27
   L-Glutamine + Chorismate => H+ + Pyruvate + L-Glutamate + Anthranilate  (cytosol_0)
   Genes: kb|g.261713.CDS.613 and kb|g.261713.CDS.829

15. Chorismate pyruvatemutase, EC 5.4.99.5
   Chorismate => Prephenate  (cytosol_0)
   Genes: kb|g.261713.CDS.77

16. Prephenate hydro-lyase (decarboxylating), EC 4.2.1.91
   Prephenate + H+ => H2O + CO2 + Phenylpyruvate  (cytosol_0)
   Genes: kb|g.261713.CDS.609

Genes: kb|g.261713.CDS.16, kb|g.261713.CDS.571, kb|g.261713.CDS.76, kb|g.261713.CDS.528, kb|g.261713.CDS.527, kb|g.261713.CDS.526, kb|g.261713.CDS.17, kb|g.261713.CDS.609, kb|g.261713.CDS.613, kb|g.261713.CDS.829, kb|g.261713.CDS.14, kb|g.261713.CDS.224, kb|g.261713.CDS.77, kb|g.261713.CDS.12, kb|g.261713.CDS.288

Subsystem: Phenylalanine, tyrosine and tryptophan biosynthesis